A KEGG organism pathway
Organism: Streptomyces cyaneofuscatus (Prokaryotes > Bacteria > Actinomycetota > Streptomyces)
The steps and any description are KEGG's general ones. This genome's genes are matched to them by orthology.

[Reaction sequence 1]
(1) ADP => dADP. dADP + Thioredoxin disulfide + H2O <=> Thioredoxin + ADP (R02017, EC 1.17.4.1). Catalysed by ribonucleoside-diphosphate reductase alpha chain: R2B67_07340, R2B67_10465; ribonucleoside-diphosphate reductase beta chain: R2B67_10470.
(2) dADP <=> dATP. ATP + dADP <=> ADP + dATP (R01137, EC 2.7.4.6). Catalysed by nucleoside-diphosphate kinase: ndk (R2B67_25225).
(3) New starting compound: GDP => dGDP. dGDP + Thioredoxin disulfide + H2O <=> GDP + Thioredoxin (R02019, EC 1.17.4.1). Catalysed by ribonucleoside-diphosphate reductase alpha chain: R2B67_07340, R2B67_10465; ribonucleoside-diphosphate reductase beta chain: R2B67_10470.
(4) dGDP <=> dGTP. ATP + dGDP <=> ADP + dGTP (R01857, EC 2.7.4.6). Catalysed by nucleoside-diphosphate kinase: ndk.
(5) New starting compound: CDP => dCDP. dCDP + Thioredoxin disulfide + H2O <=> Thioredoxin + CDP (R02024, EC 1.17.4.1). Catalysed by ribonucleoside-diphosphate reductase alpha chain: R2B67_07340, R2B67_10465; ribonucleoside-diphosphate reductase beta chain: R2B67_10470.
(6) dCDP <=> dCTP. ATP + dCDP <=> ADP + dCTP (R02326, EC 2.7.4.6). Catalysed by nucleoside-diphosphate kinase: ndk.
(7) New starting compound: UDP <=> dUDP. dUDP + Thioredoxin disulfide + H2O <=> Thioredoxin + UDP (R02018, EC 1.17.4.1). Catalysed by ribonucleoside-diphosphate reductase alpha chain: R2B67_07340, R2B67_10465; ribonucleoside-diphosphate reductase beta chain: R2B67_10470.
(8) dUDP <=> dUTP. ATP + dUDP <=> ADP + dUTP (R02331, EC 2.7.4.6). Catalysed by nucleoside-diphosphate kinase: ndk.

[Reaction sequence 2]
(1) UDP <=> dUDP. Reaction R02018 (R2B67_07340, R2B67_10465, R2B67_10470), as in step 7 of reaction sequence 1.
(2) dUDP <=> dUTP. Reaction R02331 (ndk), as in step 8 of reaction sequence 1.
(3) dUTP => dUMP. dUTP + H2O <=> dUMP + Diphosphate (R02100, EC 3.6.1.23). Catalysed by dUTP diphosphatase: dut (R2B67_07085).
(4) dUMP => dTMP. 5,10-Methylenetetrahydrofolate + dUMP + NADPH + H+ <=> Tetrahydrofolate + dTMP + NADP+ (R06613, EC 2.1.1.148). Catalysed by thymidylate synthase (FAD): thyX (R2B67_07690).
(5) dTMP => dTDP. ATP + dTMP <=> ADP + dTDP (R02094, EC 2.7.4.9). Catalysed by dTMP kinase: R2B67_16915, tmk (R2B67_19800).
(6) dTDP <=> dTTP. ATP + dTDP <=> ADP + dTTP (R02093, EC 2.7.4.6). Catalysed by nucleoside-diphosphate kinase: ndk.

[Reaction sequence 3]
(1) IMP => Xanthosine 5'-phosphate. IMP + NAD+ + H2O <=> Xanthosine 5'-phosphate + NADH + H+ (R01130, EC 1.1.1.205). Catalysed by IMP dehydrogenase: R2B67_13035, guaB (R2B67_13040).
(2) Xanthosine 5'-phosphate => GMP. ATP + Xanthosine 5'-phosphate + Ammonia <=> AMP + Diphosphate + GMP (R01230, EC 6.3.5.2). Catalysed by GMP synthase (glutamine-hydrolysing): guaA (R2B67_12970). Alternatively: ATP + Xanthosine 5'-phosphate + L-Glutamine + H2O <=> AMP + Diphosphate + GMP + L-Glutamate (R01231, EC 6.3.5.2). Catalysed by GMP synthase (glutamine-hydrolysing): guaA.
(3) GMP <=> GDP. ATP + GMP <=> ADP + GDP (R00332, EC 2.7.4.8). Catalysed by guanylate kinase: gmk (R2B67_31305).
(4) GDP <=> GTP. ATP + GDP <=> ADP + GTP (R00330, EC 2.7.4.6). Catalysed by nucleoside-diphosphate kinase: ndk.

[Reaction sequence 4]
(1) UMP <=> UDP. ATP + UMP <=> ADP + UDP (R00158, EC 2.7.4.22). Catalysed by uridylate kinase: pyrH (R2B67_08115).
(2) UDP <=> UTP. ATP + UDP <=> ADP + UTP (R00156, EC 2.7.4.6). Catalysed by nucleoside-diphosphate kinase: ndk.
(3) UTP => CTP. ATP + UTP + Ammonia <=> ADP + Orthophosphate + CTP (R00571, EC 6.3.4.2). Catalysed by CTP synthase: R2B67_29680, R2B67_34810. Alternatively: ATP + UTP + L-Glutamine + H2O <=> ADP + Orthophosphate + CTP + L-Glutamate (R00573, EC 6.3.4.2). Catalysed by CTP synthase: R2B67_29680, R2B67_34810.
(4) CTP <=> CDP. ATP + CDP <=> ADP + CTP (R00570, EC 2.7.4.6). Catalysed by nucleoside-diphosphate kinase: ndk.

[Reaction sequence 5 (genes listed for only part of it)]
(1) AMP => IMP. Reaction R00181. No gene is listed for this step.
(2) IMP => Inosine. IMP + H2O <=> Inosine + Orthophosphate (R01126, EC 3.1.3.5). Catalysed by 5'-nucleotidase: R2B67_16385; 5'-nucleotidase: R2B67_23670.
(3) From the substrate of step 1: AMP => Adenosine. AMP + H2O <=> Adenosine + Orthophosphate (R00183, EC 3.1.3.5). Catalysed by 5'-nucleotidase: R2B67_16385; 5'-nucleotidase: R2B67_23670.
(4) Adenosine => Inosine. Adenosine + H2O <=> Inosine + Ammonia (R01560, EC 3.5.4.4). Catalysed by adenosine deaminase: R2B67_01770, R2B67_12490, R2B67_13575; purine-nucleoside/S-methyl-5'-thioadenosine phosphorylase / adenosine deaminase: pgeF (R2B67_28125).
(5) Inosine <=> Hypoxanthine. Inosine + Orthophosphate <=> Hypoxanthine + alpha-D-Ribose 1-phosphate (R01863, EC 2.4.2.1). Catalysed by purine-nucleoside phosphorylase: R2B67_12400; purine-nucleoside/S-methyl-5'-thioadenosine phosphorylase / adenosine deaminase: pgeF.
(6) Hypoxanthine => Xanthine. Hypoxanthine + NAD+ + H2O <=> Xanthine + NADH + H+ (R01768, EC 1.17.1.4). Catalysed by xanthine dehydrogenase YagR molybdenum-binding subunit: R2B67_02725, R2B67_34975; xanthine dehydrogenase YagS FAD-binding subunit: R2B67_02730, R2B67_34970; xanthine dehydrogenase YagT iron-sulfur-binding subunit: R2B67_02735, R2B67_34965.
(7) Xanthine => Urate. Xanthine + NAD+ + H2O <=> Urate + NADH + H+ (R02103, EC 1.17.1.4). Catalysed by xanthine dehydrogenase YagR molybdenum-binding subunit: R2B67_02725, R2B67_34975; xanthine dehydrogenase YagS FAD-binding subunit: R2B67_02730, R2B67_34970; xanthine dehydrogenase YagT iron-sulfur-binding subunit: R2B67_02735, R2B67_34965.

[Reaction sequence 6]
(1) IMP => N6-(1,2-Dicarboxyethyl)-AMP. GTP + IMP + L-Aspartate <=> GDP + Orthophosphate + N6-(1,2-Dicarboxyethyl)-AMP (R01135, EC 6.3.4.4). Catalysed by adenylosuccinate synthase: R2B67_19330.
(2) N6-(1,2-Dicarboxyethyl)-AMP => AMP. N6-(1,2-Dicarboxyethyl)-AMP <=> Fumarate + AMP (R01083, EC 4.3.2.2). Catalysed by adenylosuccinate lyase: purB (R2B67_32225).
(3) AMP <=> ADP. ATP + AMP <=> 2 ADP (R00127, EC 2.7.4.3). Catalysed by adenylate kinase: R2B67_13370.
(4) ADP <=> ATP. ATP + NDP <=> ADP + Nucleoside triphosphate (R00331, EC 2.7.4.6). Catalysed by nucleoside-diphosphate kinase: ndk.

[Reaction sequence 7 (genes listed for only part of it)]
(1) GMP => Guanosine. GMP + H2O <=> Guanosine + Orthophosphate (R01227, EC 3.1.3.5). Catalysed by 5'-nucleotidase: R2B67_16385; 5'-nucleotidase: R2B67_23670.
(2) Guanosine <=> Guanine. Guanosine + Orthophosphate <=> Guanine + alpha-D-Ribose 1-phosphate (R02147, EC 2.4.2.1). Catalysed by purine-nucleoside phosphorylase: R2B67_12400; purine-nucleoside/S-methyl-5'-thioadenosine phosphorylase / adenosine deaminase: pgeF.
(3) Guanine => Xanthine. Reaction R01676. No gene is listed for this step.
(4) Xanthine => Urate. Reaction R02103 (R2B67_02725, R2B67_34975, R2B67_02730, R2B67_34970, R2B67_02735, R2B67_34965), as in step 7 of reaction sequence 5.

[Further reactions]
* Adenine <=> AMP. AMP + Diphosphate <=> Adenine + 5-Phospho-alpha-D-ribose 1-diphosphate (R00190, EC 2.4.2.7). Catalysed by adenine phosphoribosyltransferase: R2B67_31135.
* Adenine => Hypoxanthine. Adenine + H2O <=> Hypoxanthine + Ammonia (R01244, EC 3.5.4.2). Catalysed by adenine deaminase: R2B67_25580.
* Hypoxanthine => IMP. IMP + Diphosphate <=> Hypoxanthine + 5-Phospho-alpha-D-ribose 1-diphosphate (R01132, EC 2.4.2.8). Catalysed by hypoxanthine phosphoribosyltransferase: hpt (R2B67_20205).
* GMP => IMP. IMP + Ammonia + NADP+ <=> GMP + NADPH + H+ (R01134, EC 1.7.1.7). Catalysed by GMP reductase: R2B67_31360.
* dGTP => Deoxyguanosine. dGTP + H2O <=> Deoxyguanosine + Triphosphate (R01856, EC 3.1.5.1). Catalysed by dGTPase: R2B67_26030.
* dGMP => Deoxyguanosine. dGMP + H2O <=> Deoxyguanosine + Orthophosphate (R01968, EC 3.1.3.5). Catalysed by 5'-nucleotidase: R2B67_16385; 5'-nucleotidase: R2B67_23670.
* Deoxyguanosine <=> Guanine. Deoxyguanosine + Orthophosphate <=> Guanine + 2-Deoxy-D-ribose 1-phosphate (R01969, EC 2.4.2.1). Catalysed by purine-nucleoside phosphorylase: R2B67_12400.
* Guanine => GMP. GMP + Diphosphate <=> Guanine + 5-Phospho-alpha-D-ribose 1-diphosphate (R01229, EC 2.4.2.8). Catalysed by hypoxanthine phosphoribosyltransferase: hpt.
* dGMP <=> dGDP. ATP + dGMP <=> ADP + dGDP (R02090, EC 2.7.4.8). Catalysed by guanylate kinase: gmk.
* Cytosine => Uracil. Cytosine + H2O <=> Uracil + Ammonia (R00974, EC 3.5.4.1). Catalysed by cytosine/creatinine deaminase: R2B67_13620.
* Uracil => UMP. UMP + Diphosphate <=> Uracil + 5-Phospho-alpha-D-ribose 1-diphosphate (R00966, EC 2.4.2.9). Catalysed by uracil phosphoribosyltransferase: upp (R2B67_17180); pyrimidine operon attenuation protein / uracil phosphoribosyltransferase: pyrR (R2B67_31260).
* UMP => Uridine. UMP + H2O <=> Uridine + Orthophosphate (R00963, EC 3.1.3.5). Catalysed by 5'-nucleotidase: R2B67_16385; 5'-nucleotidase: R2B67_23670.
* Uridine => UMP. ATP + Uridine <=> ADP + UMP (R00964, EC 2.7.1.48). Catalysed by uridine kinase: R2B67_12435, R2B67_14565.
* Uridine => UMP. GTP + Uridine <=> GDP + UMP (R00968, EC 2.7.1.48). Catalysed by uridine kinase: R2B67_12435, R2B67_14565.
* CMP => Cytidine. CMP + H2O <=> Cytidine + Orthophosphate (R00511, EC 3.1.3.5). Catalysed by 5'-nucleotidase: R2B67_16385; 5'-nucleotidase: R2B67_23670.
* Cytidine => CMP. ATP + Cytidine <=> ADP + CMP (R00513, EC 2.7.1.48). Catalysed by uridine kinase: R2B67_12435, R2B67_14565.
* CMP <=> CDP. ATP + CMP <=> ADP + CDP (R00512, EC 2.7.4.25). Catalysed by CMP/dCMP kinase: cmk (R2B67_29775).
* Cytidine => CMP. GTP + Cytidine <=> GDP + CMP (R00517, EC 2.7.1.48). Catalysed by uridine kinase: R2B67_12435, R2B67_14565.
* Cytidine => Uridine. Cytidine + H2O <=> Uridine + Ammonia (R01878, EC 3.5.4.5). Catalysed by cytidine deaminase: R2B67_12545.
* dUMP => dUDP. ATP + dUMP <=> ADP + dUDP (R02098, EC 2.7.4.9). Catalysed by dTMP kinase: R2B67_16915, tmk.
* dUMP => Deoxyuridine. dUMP + H2O <=> Deoxyuridine + Orthophosphate (R02102, EC 3.1.3.5). Catalysed by 5'-nucleotidase: R2B67_16385; 5'-nucleotidase: R2B67_23670.
* Deoxyuridine => dUMP. ATP + Deoxyuridine <=> ADP + dUMP (R02099, EC 2.7.1.21). Catalysed by thymidine kinase: R2B67_07165.
* dCMP => Deoxycytidine. dCMP + H2O <=> Deoxycytidine + Orthophosphate (R01664, EC 3.1.3.5). Catalysed by 5'-nucleotidase: R2B67_16385; 5'-nucleotidase: R2B67_23670.
* dCMP <=> dCDP. ATP + dCMP <=> ADP + dCDP (R01665, EC 2.7.4.25). Catalysed by CMP/dCMP kinase: cmk.
* Deoxycytidine => Deoxyuridine. Deoxycytidine + H2O <=> Deoxyuridine + Ammonia (R02485, EC 3.5.4.5). Catalysed by cytidine deaminase: R2B67_12545.
* dCTP => dUTP. dCTP + H2O <=> dUTP + Ammonia (R02325, EC 3.5.4.13). Catalysed by dCTP deaminase: dcd (R2B67_19135).
* dTMP => Thymidine. dTMP + H2O <=> Thymidine + Orthophosphate (R01569, EC 3.1.3.5). Catalysed by 5'-nucleotidase: R2B67_16385; 5'-nucleotidase: R2B67_23670.
* Thymidine => dTMP. ATP + Thymidine <=> ADP + dTMP (R01567, EC 2.7.1.21). Catalysed by thymidine kinase: R2B67_07165.
* Thymidine <=> Thymine. Thymidine + Orthophosphate <=> Thymine + 2-Deoxy-D-ribose 1-phosphate (R01570, EC 2.4.2.4). Catalysed by thymidine phosphorylase: R2B67_12540.
* dTTP => dTMP. dTTP + H2O <=> dTMP + Diphosphate (R11323, EC 3.6.1.-). Catalysed by nucleoside triphosphate pyrophosphatase: R2B67_12355.
* Adenosine <=> AMP. ATP + Adenosine <=> ADP + AMP (R00185, EC 2.7.1.20). Catalysed by adenosine kinase: R2B67_06310, R2B67_27755.
* Adenosine <=> Adenine. Adenosine + Orthophosphate <=> Adenine + alpha-D-Ribose 1-phosphate (R01561, EC 2.4.2.1). Catalysed by purine-nucleoside phosphorylase: R2B67_12400; purine-nucleoside/S-methyl-5'-thioadenosine phosphorylase / adenosine deaminase: pgeF.
* Xanthine => Xanthosine 5'-phosphate. Xanthosine 5'-phosphate + Diphosphate <=> Xanthine + 5-Phospho-alpha-D-ribose 1-diphosphate (R02142, EC 2.4.2.8). Catalysed by hypoxanthine phosphoribosyltransferase: hpt.
* Xanthosine 5'-phosphate => Xanthosine. Xanthosine 5'-phosphate + H2O <=> Xanthosine + Orthophosphate (R02719, EC 3.1.3.5). Catalysed by 5'-nucleotidase: R2B67_16385; 5'-nucleotidase: R2B67_23670.
* Xanthosine <=> Xanthine. Xanthosine + Orthophosphate <=> Xanthine + alpha-D-Ribose 1-phosphate (R02297, EC 2.4.2.1). Catalysed by purine-nucleoside phosphorylase: R2B67_12400.
* UTP => UMP. UTP + H2O <=> UMP + Diphosphate (R00662, EC 3.6.1.-). Catalysed by nucleoside triphosphate pyrophosphatase: R2B67_12355.
* CTP => CMP. CTP + H2O <=> CMP + Diphosphate (R00515, EC 3.6.1.-). Catalysed by nucleoside triphosphate pyrophosphatase: R2B67_12355.
* XTP => Xanthosine 5'-phosphate. XTP + H2O <=> Xanthosine 5'-phosphate + Diphosphate (R02720, EC 3.6.1.66). Catalysed by XTP/dITP diphosphohydrolase: rdgB (R2B67_23305).
* dIDP <=> dITP. ATP + dIDP <=> ADP + dITP (R03530, EC 2.7.4.6). Catalysed by nucleoside-diphosphate kinase: ndk.
* dITP => 2'-Deoxyinosine 5'-phosphate. dITP + H2O <=> 2'-Deoxyinosine 5'-phosphate + Diphosphate (R03531, EC 3.6.1.66). Catalysed by XTP/dITP diphosphohydrolase: rdgB.
* 2'-Deoxyinosine 5'-phosphate => Deoxyinosine. 2'-Deoxyinosine 5'-phosphate + H2O <=> Deoxyinosine + Orthophosphate (R12958, EC 3.1.3.5). Catalysed by 5'-nucleotidase: R2B67_16385; 5'-nucleotidase: R2B67_23670.
* Deoxyinosine <=> Hypoxanthine. Deoxyinosine + Orthophosphate <=> Hypoxanthine + 2-Deoxy-D-ribose 1-phosphate (R02748, EC 2.4.2.1). Catalysed by purine-nucleoside phosphorylase: R2B67_12400.
* IDP <=> ITP. ATP + IDP <=> ADP + ITP (R00722, EC 2.7.4.6). Catalysed by nucleoside-diphosphate kinase: ndk.
* dAMP <=> dADP. ATP + dAMP <=> ADP + dADP (R01547, EC 2.7.4.3). Catalysed by adenylate kinase: R2B67_13370.
* dAMP => Deoxyadenosine. dAMP + H2O <=> Deoxyadenosine + Orthophosphate (R02088, EC 3.1.3.5). Catalysed by 5'-nucleotidase: R2B67_16385; 5'-nucleotidase: R2B67_23670.
* Deoxyadenosine => Deoxyinosine. Deoxyadenosine + H2O <=> Deoxyinosine + Ammonia (R02556, EC 3.5.4.4). Catalysed by adenosine deaminase: R2B67_01770, R2B67_12490, R2B67_13575.
* Deoxyadenosine <=> Adenine. Deoxyadenosine + Orthophosphate <=> Adenine + 2-Deoxy-D-ribose 1-phosphate (R02557, EC 2.4.2.1). Catalysed by purine-nucleoside phosphorylase: R2B67_12400.

The pathway described above: Nucleotide metabolism - Streptomyces cyaneofuscatus
KEGG pathway scye01232
Class: Pathway map

[Modules complete in this genome]
* Adenine ribonucleotide biosynthesis, IMP => ADP,ATP (M00049)
* Guanine ribonucleotide biosynthesis, IMP => GDP,GTP (M00050)
* Pyrimidine ribonucleotide biosynthesis, UMP => UDP/UTP,CDP/CTP (M00052)
* Deoxyribonucleotide biosynthesis, ADP/GDP/CDP/UDP => dATP/dGTP/dCTP/dUTP (M00053)
* Pyrimidine deoxyribonucleotide biosynthesis, UDP => dTTP (M00938)
* Adenine ribonucleotide degradation, AMP => Urate (M00958)
